filtered-Reactions.tbl (DriesClose/Validation-PaRMMoSaHN): glucosinolate biosynthesis from tryptophan
Organism: an organism or community that the file does not name
7 reactions and 2 genes.

- H2O + L-Cysteine → Pyruvate + H+ + NH3 + H2S in the cytosol. L-Cysteine hydrogen-sulfide-lyase (deaminating; pyruvate-forming) (EC 4.4.1.1, 4.2.1.15), encoded by BPNJPA_09045 or BPNJPA_14750.
- H2O + L-Cystine ⇌ Pyruvate + NH3 + Thiocysteine in the cytosol. L-Cystine L-Cysteine-lyase (deaminating) (EC 4.4.1.1, 4.2.1.15), encoded by BPNJPA_09045 or BPNJPA_14750.
- H2O + Cystathionine → Pyruvate + NH3 + Homocysteine in the cytosol. Cystathionine L-homocysteine-lyase (deaminating) (EC 4.4.1.13, 4.4.1.6, 4.4.1.8), encoded by BPNJPA_14750.
- H2O + Selenocystathionine → Pyruvate + NH3 + Selenohomocysteine in the cytosol. Selenocystathionine L-homocysteine-lyase (deaminating) (EC 4.4.1.13, 4.4.1.6, 4.4.1.8), encoded by BPNJPA_14750.
- H+ + H2O + S-Alkyl-L-cysteine → Pyruvate + NH3 + Alkyl thiol in the cytosol. S-Alkyl-L-cysteine alkylthiol-lyase (deaminating) (EC 4.4.1.13, 4.4.1.6, 4.4.1.8), encoded by BPNJPA_14750.
- H+ + H2O + S-Aryl-L-cysteine → Pyruvate + NH3 + RSH in the cytosol. RS-CH2-CH(NH3+)COO- thiol-lyase (deaminating) (EC 4.4.1.13, 4.4.1.6, 4.4.1.8), encoded by BPNJPA_14750.
- H2O + (2R)-2-azaniumyl-4-{[(2R)-2-azaniumyl-2-carboxylatoethyl]sulfanyl}butanoate → Pyruvate + NH3 + Homocysteine in the cytosol. L-cystathionine L-homocysteine-lyase (deaminating; pyruvate-forming) (EC 4.4.1.13, 4.4.1.6, 4.4.1.8), encoded by BPNJPA_14750.

Genes: BPNJPA_09045, BPNJPA_14750